# Metabolic pathways - Paracoccus denitrificans (part 9 of 9)
KEGG pathway pde01100
Organism: Paracoccus denitrificans (Prokaryotes > Bacteria > Alphaproteobacteria > Paracoccus)
The steps and any description are KEGG's general ones. This genome's genes are matched to them by orthology.

Further reactions:
  4-Hydroxy-2-oxoglutarate <=> Glyoxylate. 4-Hydroxy-2-oxoglutarate <=> Pyruvate + Glyoxylate (R00470, EC 4.1.3.42). Catalysed by 2-dehydro-3-deoxyphosphogluconate aldolase / (4S)-4-hydroxy-2-oxoglutarate aldolase: Pden_1245.
  L-Asparagine <=> L-Aspartate. L-Asparagine + H2O <=> L-Aspartate + Ammonia (R00485, EC 3.5.1.1). Catalysed by L-asparaginase: Pden_1153, Pden_4244.
  Formamide <=> Ammonia. Formamide + H2O <=> Formate + Ammonia (R00524, EC 3.5.1.49). Catalysed by formamidase: Pden_3569.
  L-Asparagine <=> L-Aspartate. ATP + L-Aspartate + L-Glutamine + H2O <=> AMP + Diphosphate + L-Asparagine + L-Glutamate (R00578, EC 6.3.5.4). Catalysed by asparagine synthase (glutamine-hydrolysing): Pden_3554.
  ITP <=> IMP. ITP + H2O <=> IMP + Diphosphate (R00720, EC 3.6.1.66). Catalysed by XTP/dITP diphosphohydrolase: Pden_0011; nucleoside triphosphate diphosphatase: Pden_1418.
  ITP <=> IDP. ATP + IDP <=> ADP + ITP (R00722, EC 2.7.4.6). Catalysed by nucleoside-diphosphate kinase: Pden_1746.
  Ethanol <=> Acetaldehyde. Ethanol + NADP+ <=> Acetaldehyde + NADPH + H+ (R00746, EC 1.1.1.2). Catalysed by alcohol dehydrogenase (NADP+): Pden_3212.
  Ethanol <=> Acetaldehyde. Ethanol + NAD+ <=> Acetaldehyde + NADH + H+ (R00754, EC 1.1.1.1). Catalysed by S-(hydroxymethyl)glutathione dehydrogenase / alcohol dehydrogenase: Pden_0016; alcohol dehydrogenase, propanol-preferring: Pden_2367, Pden_4206.
  Mannitol <=> D-Fructose. Mannitol + NAD+ <=> D-Fructose + NADH + H+ (R00868, EC 1.1.1.67). Catalysed by mannitol 2-dehydrogenase: Pden_4177.
  D-Sorbitol <=> D-Fructose. D-Sorbitol + NAD+ <=> D-Fructose + NADH + H+ (R00875, EC 1.1.1.-). Catalysed by galactitol 2-dehydrogenase / sorbitol dehydrogenase: Pden_4841.
  D-Ribose <=> D-Ribose 5-phosphate. ATP + D-Ribose <=> ADP + D-Ribose 5-phosphate (R01051, EC 2.7.1.15). Catalysed by ribokinase: Pden_0251, Pden_2308.
  O-Acetyl-L-homoserine <=> L-Homocysteine. O-Acetyl-L-homoserine + Hydrogen sulfide <=> L-Homocysteine + Acetate (R01287, EC 2.5.1.49). Catalysed by O-acetylhomoserine (thiol)-lyase: Pden_1933.
  Acyl-[acyl-carrier protein] <=> trans-2,3-Dehydroacyl-[acyl-carrier protein]. Acyl-[acyl-carrier protein] + NADP+ <=> trans-2,3-Dehydroacyl-[acyl-carrier protein] + NADPH + H+ (R01404, EC 1.3.1.10). Catalysed by enoyl-[acyl-carrier protein] reductase I: Pden_0857, Pden_1651.
  D-Xylose <=> D-Xylulose (R01432, EC 5.3.1.5). Catalysed by xylose isomerase: Pden_0246.
  Cob(I)alamin <=> Cobamide coenzyme. ATP + Cob(I)alamin <=> Triphosphate + Cobamide coenzyme (R01492, EC 2.5.1.17). Catalysed by cob(I)alamin adenosyltransferase: Pden_2549; cob(I)alamin adenosyltransferase: Pden_2529.
  Deoxycytidine <=> dCMP. dCMP + H2O <=> Deoxycytidine + Orthophosphate (R01664, EC 3.1.3.5, 3.1.3.89). Catalysed by 5'/3'-nucleotidase: Pden_2731; 5'-nucleotidase: Pden_2783; 5'-nucleotidase / UDP-sugar diphosphatase: Pden_2882.
  Pyridoxal <=> Pyridoxamine. Pyridoxamine + H2O + Oxygen <=> Pyridoxal + Ammonia + Hydrogen peroxide (R01710, EC 1.4.3.5). Catalysed by pyridoxamine 5'-phosphate oxidase: Pden_0858, Pden_4662.
  Pyridoxal <=> Pyridoxine. Pyridoxine + Oxygen <=> Pyridoxal + Hydrogen peroxide (R01711, EC 1.4.3.5). Catalysed by pyridoxamine 5'-phosphate oxidase: Pden_0858, Pden_4662.
  (R)-S-Lactoylglutathione <=> (R)-Lactate. (R)-S-Lactoylglutathione + H2O <=> Glutathione + (R)-Lactate (R01736, EC 3.1.2.6). Catalysed by hydroxyacylglutathione hydrolase: Pden_3813.
  O-Acetyl-L-homoserine <=> L-Homoserine. Acetyl-CoA + L-Homoserine <=> CoA + O-Acetyl-L-homoserine (R01776, EC 2.3.1.31). Catalysed by homoserine O-succinyltransferase/O-acetyltransferase: Pden_4499.
  D-Glucosamine <=> D-Glucosamine 6-phosphate. ATP + D-Glucosamine <=> ADP + D-Glucosamine 6-phosphate (R01961, EC 2.7.1.8). Catalysed by glucosamine kinase: Pden_2474.
  O-Acetyl-L-homoserine <=> L-Homocysteine. O-Acetyl-L-homoserine + Thiosulfate + Thioredoxin + H+ <=> L-Homocysteine + Sulfite + Thioredoxin disulfide + Acetate (R02026). Catalysed by cystathionine gamma-synthase: Pden_5069; O-acetylhomoserine (thiol)-lyase: Pden_1933.
  Imidazole-4-acetaldehyde <=> Imidazole-4-acetate. Imidazole-4-acetaldehyde + NAD+ + H2O <=> Imidazole-4-acetate + NADH + H+ (R04065, EC 1.2.1.3). Catalysed by aldehyde dehydrogenase (NAD+): Pden_1254, Pden_2755, Pden_3211, Pden_3228, Pden_3260, Pden_3898, Pden_4971.
  Mannitol <=> D-Mannitol 1-phosphate. D-Mannitol 1-phosphate + H2O <=> Mannitol + Orthophosphate (R02167, EC 3.1.3.22). Catalysed by mannitol-1-/sugar-/sorbitol-6-phosphatase: Pden_4839.
  Nicotinamide-beta-riboside <=> Nicotinamide. Nicotinamide-beta-riboside + Orthophosphate <=> Nicotinamide + alpha-D-Ribose 1-phosphate (R02294, EC 2.4.2.1). Catalysed by purine-nucleoside phosphorylase: Pden_0524.
  Nicotinamide-beta-riboside <=> Nicotinamide D-ribonucleotide. Nicotinamide D-ribonucleotide + H2O <=> Nicotinamide-beta-riboside + Orthophosphate (R02323, EC 3.1.3.5). Catalysed by 5'/3'-nucleotidase: Pden_2731; 5'-nucleotidase / UDP-sugar diphosphatase: Pden_2882.
  Nicotinamide D-ribonucleotide <=> NAD+. NAD+ + H2O <=> AMP + Nicotinamide D-ribonucleotide (R00103, EC 3.6.1.9). Catalysed by nucleoside triphosphate diphosphatase: Pden_1418.
  Nicotinamide D-ribonucleotide <=> NAD+. ATP + Nicotinamide D-ribonucleotide <=> Diphosphate + NAD+ (R00137, EC 2.7.7.18). Catalysed by nicotinate-nucleotide adenylyltransferase: Pden_1318, Pden_1579.
  Nicotinamide D-ribonucleotide <=> Nicotinate D-ribonucleotide. Nicotinamide D-ribonucleotide + H2O <=> Nicotinate D-ribonucleotide + Ammonia (R02322, EC 3.5.1.42). Catalysed by nicotinamide-nucleotide amidase: Pden_3665.
  2,4-Diketo-3-deoxy-L-fuconate <=> (S)-Lactate. 2,4-Diketo-3-deoxy-L-fuconate + H2O <=> (S)-Lactate + Pyruvate (R10691, EC 3.7.1.26). Catalysed by 2,4-didehydro-3-deoxy-L-rhamnonate hydrolase: Pden_0245.
  Deoxycytidine <=> Deoxyuridine. Deoxycytidine + H2O <=> Deoxyuridine + Ammonia (R02485, EC 3.5.4.5). Catalysed by cytidine deaminase: Pden_2223.
  Deoxyuridine <=> dUMP. ATP + Deoxyuridine <=> ADP + dUMP (R02099, EC 2.7.1.21). Catalysed by thymidine kinase: Pden_1744.
  Deoxyuridine <=> dUMP. dUMP + H2O <=> Deoxyuridine + Orthophosphate (R02102, EC 3.1.3.5, 3.1.3.89). Catalysed by 5'/3'-nucleotidase: Pden_2731; 5'-nucleotidase: Pden_2783; 5'-nucleotidase / UDP-sugar diphosphatase: Pden_2882.
  Deoxyuridine <=> Uracil. Deoxyuridine + Orthophosphate <=> Uracil + 2-Deoxy-D-ribose 1-phosphate (R02484, EC 2.4.2.4, 2.4.2.1). Catalysed by thymidine phosphorylase: Pden_2222; purine-nucleoside phosphorylase: Pden_0524.
  (R)-Lactaldehyde <=> Methylglyoxal. (R)-Lactaldehyde + NAD+ <=> Methylglyoxal + NADH + H+ (R02527, EC 1.1.1.79). Catalysed by glyoxylate/hydroxypyruvate reductase: Pden_4037, Pden_4963.
  (R)-S-Lactoylglutathione <=> Methylglyoxal. (R)-S-Lactoylglutathione <=> Glutathione + Methylglyoxal (R02530, EC 4.4.1.5). Catalysed by lactoylglutathione lyase: Pden_0935, Pden_4708.
  beta-D-Fructose 6-phosphate <=> alpha-D-Glucose 6-phosphate. alpha-D-Glucose 6-phosphate <=> beta-D-Fructose 6-phosphate (R02740, EC 5.3.1.9). Catalysed by glucose-6-phosphate isomerase: Pden_1950.
  2-Deoxy-D-ribose 1-phosphate <=> 2-Deoxy-D-ribose 5-phosphate (R02749, EC 5.4.2.7). Catalysed by phosphopentomutase: Pden_2221.
  2-Deoxy-D-ribose 5-phosphate <=> D-Glyceraldehyde 3-phosphate. 2-Deoxy-D-ribose 5-phosphate <=> D-Glyceraldehyde 3-phosphate + Acetaldehyde (R01066, EC 4.1.2.4). Catalysed by deoxyribose-phosphate aldolase: Pden_3897.
  2-Deoxy-D-ribose 5-phosphate <=> Deoxyribose. 2-Deoxy-D-ribose 5-phosphate + ADP <=> Deoxyribose + ATP (R02750, EC 2.7.1.15). Catalysed by ribokinase: Pden_0251, Pden_2308.
  3-Oxoacyl-[acyl-carrier protein] <=> (3R)-3-Hydroxyacyl-[acyl-carrier protein]. (3R)-3-Hydroxyacyl-[acyl-carrier protein] + NADP+ <=> 3-Oxoacyl-[acyl-carrier protein] + NADPH + H+ (R02767, EC 1.1.1.100). Catalysed by 3-oxoacyl-[acyl-carrier protein] reductase: Pden_1255, Pden_1769, Pden_2349, Pden_3419, Pden_3541, Pden_5053.
  (3R)-3-Hydroxyacyl-[acyl-carrier protein] <=> trans-2,3-Dehydroacyl-[acyl-carrier protein]. (3R)-3-Hydroxyacyl-[acyl-carrier protein] <=> trans-2,3-Dehydroacyl-[acyl-carrier protein] + H2O (R10208, EC 4.2.1.59). Catalysed by 3-hydroxyacyl-[acyl-carrier protein] dehydratase / trans-2-decenoyl-[acyl-carrier protein] isomerase: Pden_1649; 3-hydroxyacyl-[acyl-carrier-protein] dehydratase: Pden_3906.
  UDP-N-acetylmuramoyl-L-alanine <=> UDP-N-acetylmuramoyl-L-alanyl-D-glutamate. ATP + UDP-N-acetylmuramoyl-L-alanine + D-Glutamate <=> ADP + Orthophosphate + UDP-N-acetylmuramoyl-L-alanyl-D-glutamate (R02783, EC 6.3.2.9). Catalysed by UDP-N-acetylmuramoylalanine--D-glutamate ligase: Pden_0589.
  UDP-N-acetylmuramoyl-L-alanyl-gamma-D-glutamyl-L-lysine <=> UDPMurNAc(oyl-L-Ala-D-gamma-Glu-L-Lys-D-Ala-D-Ala). ATP + UDP-N-acetylmuramoyl-L-alanyl-gamma-D-glutamyl-L-lysine + D-Alanyl-D-alanine <=> ADP + Orthophosphate + UDPMurNAc(oyl-L-Ala-D-gamma-Glu-L-Lys-D-Ala-D-Ala) (R04573, EC 6.3.2.10). Catalysed by UDP-N-acetylmuramoyl-tripeptide--D-alanyl-D-alanine ligase: Pden_0587.
  UDPMurNAc(oyl-L-Ala-D-gamma-Glu-L-Lys-D-Ala-D-Ala) <=> MurAc(oyl-L-Ala-D-gamma-Glu-L-Lys-D-Ala-D-Ala)-diphospho-undecaprenol. UDPMurNAc(oyl-L-Ala-D-gamma-Glu-L-Lys-D-Ala-D-Ala) + di-trans,poly-cis-Undecaprenyl phosphate <=> UMP + MurAc(oyl-L-Ala-D-gamma-Glu-L-Lys-D-Ala-D-Ala)-diphospho-undecaprenol (R05629, EC 2.7.8.13). Catalysed by phospho-N-acetylmuramoyl-pentapeptide-transferase: Pden_0588.
  MurAc(oyl-L-Ala-D-gamma-Glu-L-Lys-D-Ala-D-Ala)-diphospho-undecaprenol <=> Undecaprenyl-diphospho-N-acetylmuramoyl-(N-acetylglucosamine)-L-alanyl-gamma-D-glutamyl-L-lysyl-D-alanyl-D-alanine. MurAc(oyl-L-Ala-D-gamma-Glu-L-Lys-D-Ala-D-Ala)-diphospho-undecaprenol + UDP-N-acetyl-alpha-D-glucosamine <=> Undecaprenyl-diphospho-N-acetylmuramoyl-(N-acetylglucosamine)-L-alanyl-gamma-D-glutamyl-L-lysyl-D-alanyl-D-alanine + UDP (R05662, EC 2.4.1.227). Catalysed by UDP-N-acetylglucosamine--N-acetylmuramyl-(pentapeptide) pyrophosphoryl-undecaprenol N-acetylglucosamine transferase: Pden_4495.
  XTP <=> Xanthosine 5'-phosphate. XTP + H2O <=> Xanthosine 5'-phosphate + Diphosphate (R02720, EC 3.6.1.66). Catalysed by XTP/dITP diphosphohydrolase: Pden_0011.
  Pantetheine <=> Pantetheine 4'-phosphate. ATP + Pantetheine <=> ADP + Pantetheine 4'-phosphate (R02971, EC 2.7.1.33). Catalysed by type III pantothenate kinase: Pden_2229.
  UDP-N-acetylmuramoyl-L-alanine <=> UDP-N-acetylmuramate. ATP + UDP-N-acetylmuramate + L-Alanine <=> ADP + Orthophosphate + UDP-N-acetylmuramoyl-L-alanine (R03193, EC 6.3.2.8). Catalysed by UDP-N-acetylmuramate--alanine ligase: Pden_4494.
  O-Acetyl-L-homoserine <=> L-Cystathionine. O-Acetyl-L-homoserine + L-Cysteine <=> L-Cystathionine + Acetate (R03217, EC 2.5.1.48). Catalysed by cystathionine gamma-synthase: Pden_5069.
  4-Trimethylammoniobutanal <=> 4-Trimethylammoniobutanoate. 4-Trimethylammoniobutanal + NAD+ + H2O <=> 4-Trimethylammoniobutanoate + NADH + H+ (R03283, EC 1.2.1.3). Catalysed by aldehyde dehydrogenase (NAD+): Pden_1254, Pden_2755, Pden_3211, Pden_3228, Pden_3260, Pden_3898, Pden_4971.
  2-Carboxy-2,5-dihydro-5-oxofuran-2-acetate <=> 3-Carboxy-cis,cis-muconate (R03307, EC 5.5.1.2). Catalysed by 3-carboxy-cis,cis-muconate cycloisomerase: Pden_3496.
  3-Carboxy-cis,cis-muconate <=> 3,4-Dihydroxybenzoate. 3,4-Dihydroxybenzoate + Oxygen <=> 3-Carboxy-cis,cis-muconate (R01631, EC 1.13.11.3). Catalysed by protocatechuate 3,4-dioxygenase, alpha subunit: Pden_3494; protocatechuate 3,4-dioxygenase, beta subunit: Pden_3493.
  2-Carboxy-2,5-dihydro-5-oxofuran-2-acetate <=> 2-Oxo-2,3-dihydrofuran-5-acetate. 2-Carboxy-2,5-dihydro-5-oxofuran-2-acetate <=> 2-Oxo-2,3-dihydrofuran-5-acetate + CO2 (R03470, EC 4.1.1.44). Catalysed by 4-carboxymuconolactone decarboxylase: Pden_2236, Pden_2237, Pden_3215, Pden_3257, Pden_3269, Pden_3492.
  2',3'-Cyclic AMP <=> 3'-AMP. 2',3'-Cyclic AMP + H2O <=> 3'-AMP (R03537, EC 3.1.4.16). Catalysed by 2',3'-cyclic-nucleotide 2'-phosphodiesterase / 3'-nucleotidase: Pden_1811; 2',3'-cyclic-nucleotide 2'-phosphodiesterase: Pden_4509.
  3'-AMP <=> Adenosine. 3'-AMP + H2O <=> Adenosine + Orthophosphate (R01562, EC 3.1.3.6). Catalysed by 2',3'-cyclic-nucleotide 2'-phosphodiesterase / 3'-nucleotidase: Pden_1811; 5'/3'-nucleotidase: Pden_2731.
  2',3'-Cyclic UMP <=> 3'-UMP. 2',3'-Cyclic UMP + H2O <=> 3'-UMP (R03538, EC 3.1.4.16). Catalysed by 2',3'-cyclic-nucleotide 2'-phosphodiesterase / 3'-nucleotidase: Pden_1811; 2',3'-cyclic-nucleotide 2'-phosphodiesterase: Pden_4509.
  3'-UMP <=> Uridine. 3'-UMP + H2O <=> Uridine + Orthophosphate (R01877, EC 3.1.3.6). Catalysed by 2',3'-cyclic-nucleotide 2'-phosphodiesterase / 3'-nucleotidase: Pden_1811; 5'/3'-nucleotidase: Pden_2731.
  Carbamate <=> Carbamoyl phosphate. ATP + Carbamate <=> ADP + Carbamoyl phosphate (R01395, EC 6.3.5.5). Catalysed by carbamoyl-phosphate synthase large subunit: Pden_1879; carbamoyl-phosphate synthase small subunit: Pden_2165.
  L-Selenocysteine <=> L-Alanine + Hydrogen selenide. L-Selenocysteine + Reduced acceptor <=> Hydrogen selenide + L-Alanine + Acceptor (R03599, EC 4.4.1.16). Catalysed by cysteine desulfurase / selenocysteine lyase: Pden_3970.
  Hydrogen selenide <=> Selenophosphoric acid. ATP + Hydrogen selenide + H2O <=> AMP + Selenophosphoric acid + Orthophosphate (R03595, EC 2.7.9.3). Catalysed by selenide, water dikinase: Pden_2723.
  Selenophosphoric acid <=> L-Selenocysteinyl-tRNA(Sec). L-Seryl-tRNA(Sec) + Selenophosphoric acid <=> L-Selenocysteinyl-tRNA(Sec) + Orthophosphate (R08219, EC 2.9.1.1). Catalysed by L-seryl-tRNA(Ser) seleniumtransferase: Pden_0301.
  Phylloquinone <=> Phylloquinol. Phylloquinone + NADH + H+ <=> Phylloquinol + NAD+ (R03816, EC 1.6.5.2). Catalysed by NAD(P)H dehydrogenase (quinone): Pden_4564; NAD(P)H dehydrogenase (quinone): Pden_4294.
  Glutaminyl-tRNA <=> L-Glutamyl-tRNA(Gln). Glutaminyl-tRNA + L-Glutamate + Orthophosphate + ADP <=> L-Glutamyl-tRNA(Gln) + L-Glutamine + ATP + H2O (R03905, EC 6.3.5.7). Catalysed by aspartyl-tRNA(Asn)/glutamyl-tRNA(Gln) amidotransferase subunit A: Pden_0576, Pden_2671, Pden_5054; aspartyl-tRNA(Asn)/glutamyl-tRNA(Gln) amidotransferase subunit B: Pden_1929; aspartyl-tRNA(Asn)/glutamyl-tRNA(Gln) amidotransferase subunit C: Pden_0575.
  2',3'-Cyclic CMP <=> 3'-CMP. 2',3'-Cyclic CMP + H2O <=> 3'-CMP (R03929, EC 3.1.4.16). Catalysed by 2',3'-cyclic-nucleotide 2'-phosphodiesterase / 3'-nucleotidase: Pden_1811; 2',3'-cyclic-nucleotide 2'-phosphodiesterase: Pden_4509.
  3'-CMP <=> Cytidine. 3'-CMP + H2O <=> Cytidine + Orthophosphate (R02370, EC 3.1.3.6). Catalysed by 2',3'-cyclic-nucleotide 2'-phosphodiesterase / 3'-nucleotidase: Pden_1811; 5'/3'-nucleotidase: Pden_2731.
  2-Hydroxyglutarate <=> 2-Hydroxyglutaryl-CoA. Acetyl-CoA + 2-Hydroxyglutarate <=> Acetate + 2-Hydroxyglutaryl-CoA (R04000, EC 2.8.3.12). Catalysed by glutaconate CoA-transferase, subunit A: Pden_4600; glutaconate CoA-transferase, subunit B: Pden_4599.
  3-Hydroxyisovaleryl-CoA <=> 3-Methylcrotonyl-CoA. 3-Hydroxyisovaleryl-CoA <=> 3-Methylcrotonyl-CoA + H2O (R04137, EC 4.2.1.17). Catalysed by 3-hydroxyacyl-CoA dehydrogenase / enoyl-CoA hydratase / 3-hydroxybutyryl-CoA epimerase: Pden_2871.
  (2S,3S)-3-Hydroxy-2-methylbutanoyl-CoA <=> 2-Methylacetoacetyl-CoA. (2S,3S)-3-Hydroxy-2-methylbutanoyl-CoA + NAD+ <=> 2-Methylacetoacetyl-CoA + NADH + H+ (R04203, EC 1.1.1.35). Catalysed by 3-hydroxyacyl-CoA dehydrogenase / enoyl-CoA hydratase / 3-hydroxybutyryl-CoA epimerase: Pden_2871.
  (2S,3S)-3-Hydroxy-2-methylbutanoyl-CoA <=> 2-Methylbut-2-enoyl-CoA. (2S,3S)-3-Hydroxy-2-methylbutanoyl-CoA <=> 2-Methylbut-2-enoyl-CoA + H2O (R04204, EC 4.2.1.17). Catalysed by 3-hydroxyacyl-CoA dehydrogenase / enoyl-CoA hydratase / 3-hydroxybutyryl-CoA epimerase: Pden_2871.
  2-Methylbut-2-enoyl-CoA <=> (S)-2-Methylbutanoyl-CoA. (S)-2-Methylbutanoyl-CoA + Acceptor <=> 2-Methylbut-2-enoyl-CoA + Reduced acceptor (R03172, EC 1.3.8.1, 1.3.8.7). Catalysed by butyryl-CoA dehydrogenase: Pden_2906; acyl-CoA dehydrogenase: Pden_5091.
  trans-3-Hydroxy-L-proline <=> 1-Pyrroline-2-carboxylate. trans-3-Hydroxy-L-proline <=> 1-Pyrroline-2-carboxylate + H2O (R04374, EC 4.2.1.77). Catalysed by trans-L-3-hydroxyproline dehydratase: Pden_1184.
  4-Carboxy-4-hydroxy-2-oxoadipate <=> (1E)-4-Oxobut-1-ene-1,2,4-tricarboxylate. 4-Carboxy-4-hydroxy-2-oxoadipate <=> (1E)-4-Oxobut-1-ene-1,2,4-tricarboxylate + H2O (R04478, EC 4.2.1.83). Catalysed by 4-oxalmesaconate hydratase: Pden_3274.
  Phenylpropanoate <=> cis-3-(Carboxy-ethyl)-3,5-cyclo-hexadiene-1,2-diol. Phenylpropanoate + Oxygen + NADH + H+ <=> cis-3-(Carboxy-ethyl)-3,5-cyclo-hexadiene-1,2-diol + NAD+ (R06782, EC 1.14.12.19). Catalysed by 3-phenylpropionate/trans-cinnamate dioxygenase ferredoxin reductase component: Pden_2324, Pden_3463.
  5-Hydroxyindoleacetaldehyde <=> 5-Hydroxyindoleacetate. 5-Hydroxyindoleacetaldehyde + NAD+ + H2O <=> 5-Hydroxyindoleacetate + H+ + NADH (R04903, EC 1.2.1.3). Catalysed by aldehyde dehydrogenase (NAD+): Pden_1254, Pden_2755, Pden_3211, Pden_3228, Pden_3260, Pden_3898, Pden_4971.
  L-Selenocysteine <=> L-Selenocystathionine. O-Phosphorylhomoserine + L-Selenocysteine <=> L-Selenocystathionine + Orthophosphate (R04944, EC 2.5.1.48). Catalysed by cystathionine gamma-synthase: Pden_5069.
  L-Selenocystathionine <=> Selenohomocysteine. L-Selenocystathionine + H2O <=> Selenohomocysteine + Ammonia + Pyruvate (R04941, EC 4.4.1.13). Catalysed by cysteine-S-conjugate beta-lyase: Pden_0648.
  Selenohomocysteine <=> L-Selenomethionine. Selenohomocysteine + 5-Methyltetrahydropteroyltri-L-glutamate <=> L-Selenomethionine + Tetrahydropteroyltri-L-glutamate (R09365, EC 2.1.1.13, 2.1.1.14). Catalysed by 5-methyltetrahydrofolate--homocysteine methyltransferase: Pden_1935, Pden_3952; 5-methyltetrahydropteroyltriglutamate--homocysteine methyltransferase: Pden_1355.
  L-Selenomethionine <=> Selenomethionyl-tRNA(Met). ATP + L-Selenomethionine + tRNA(Met) <=> AMP + Diphosphate + Selenomethionyl-tRNA(Met) (R04773, EC 6.1.1.10). Catalysed by methionyl-tRNA synthetase: Pden_2045.
  L-Selenocysteine <=> L-Selenocystathionine. O-Succinyl-L-homoserine + L-Selenocysteine <=> L-Selenocystathionine + Succinate (R04946, EC 2.5.1.48). Catalysed by cystathionine gamma-synthase: Pden_5069.
  2',3'-Cyclic GMP <=> Guanosine 3'-phosphate. 2',3'-Cyclic GMP + H2O <=> Guanosine 3'-phosphate (R05135, EC 3.1.4.16). Catalysed by 2',3'-cyclic-nucleotide 2'-phosphodiesterase / 3'-nucleotidase: Pden_1811; 2',3'-cyclic-nucleotide 2'-phosphodiesterase: Pden_4509.
  Guanosine 3'-phosphate <=> Guanosine. Guanosine 3'-phosphate + H2O <=> Guanosine + Orthophosphate (R02148, EC 3.1.3.6). Catalysed by 2',3'-cyclic-nucleotide 2'-phosphodiesterase / 3'-nucleotidase: Pden_1811; 5'/3'-nucleotidase: Pden_2731.
  trans-3-Chloroacrylic acid <=> trans-3-Chloroallyl aldehyde. trans-3-Chloroallyl aldehyde + H2O <=> trans-3-Chloroacrylic acid + 2 H+ (R05237, EC 1.2.1.3). Catalysed by aldehyde dehydrogenase (NAD+): Pden_1254, Pden_2755, Pden_3211, Pden_3228, Pden_3260, Pden_3898, Pden_4971.
  trans-3-Chloroallyl aldehyde <=> trans-3-Chloro-2-propene-1-ol. trans-3-Chloro-2-propene-1-ol + NAD+ <=> trans-3-Chloroallyl aldehyde + NADH + H+ (R05233, EC 1.1.1.1). Catalysed by S-(hydroxymethyl)glutathione dehydrogenase / alcohol dehydrogenase: Pden_0016; alcohol dehydrogenase, propanol-preferring: Pden_2367, Pden_4206.
  cis-3-Chloroacrylic acid <=> cis-3-Chloroallyl aldehyde. cis-3-Chloroallyl aldehyde + H2O <=> cis-3-Chloroacrylic acid + 2 H+ (R05238, EC 1.2.1.3). Catalysed by aldehyde dehydrogenase (NAD+): Pden_1254, Pden_2755, Pden_3211, Pden_3228, Pden_3260, Pden_3898, Pden_4971.
  cis-3-Chloroallyl aldehyde <=> cis-3-Chloro-2-propene-1-ol. cis-3-Chloro-2-propene-1-ol + NAD+ <=> cis-3-Chloroallyl aldehyde + NADH + H+ (R05234, EC 1.1.1.1). Catalysed by S-(hydroxymethyl)glutathione dehydrogenase / alcohol dehydrogenase: Pden_0016; alcohol dehydrogenase, propanol-preferring: Pden_2367, Pden_4206.
  Chloroacetic acid <=> Chloroacetaldehyde. Chloroacetaldehyde + NAD+ + H2O <=> Chloroacetic acid + NADH + H+ (R05286, EC 1.2.1.3). Catalysed by aldehyde dehydrogenase (NAD+): Pden_1254, Pden_2755, Pden_3211, Pden_3228, Pden_3260, Pden_3898, Pden_4971.
  Chloroacetaldehyde <=> 2-Chloroethanol. 2-Chloroethanol + 2 Ferricytochrome cL <=> Chloroacetaldehyde + 2 Ferrocytochrome cL + 2 H+ (R09128, EC 1.1.2.7). Catalysed by methanol dehydrogenase (cytochrome c) subunit 1: Pden_2993; methanol dehydrogenase (cytochrome c) subunit 2: Pden_2996.
  Chloroacetic acid <=> Glycolate. Chloroacetic acid + H2O <=> Glycolate + Hydrochloric acid (R05287, EC 3.8.1.2). Catalysed by 2-haloacid dehalogenase: Pden_0043, Pden_4968.
  Adipyl-CoA <=> 5-Carboxy-2-pentenoyl-CoA. Adipyl-CoA + FAD <=> 5-Carboxy-2-pentenoyl-CoA + FADH2 (R06943, EC 1.3.99.-). Catalysed by acyl-CoA dehydrogenase: Pden_0198.
  cis-2-Chloro-4-carboxymethylenebut-2-en-1,4-olide <=> 2-Chloromaleylacetate. cis-2-Chloro-4-carboxymethylenebut-2-en-1,4-olide + H2O <=> 2-Chloromaleylacetate (R05511, EC 3.1.1.45). Catalysed by carboxymethylenebutenolidase: Pden_0735.
  4-Chlorocatechol <=> 5-Chloro-2-hydroxymuconic semialdehyde. 4-Chlorocatechol + Oxygen <=> 5-Chloro-2-hydroxymuconic semialdehyde (R05406, EC 1.13.11.2). Catalysed by catechol 2,3-dioxygenase: Pden_2379.
  Cobalt-precorrin 3 <=> Cobalt-precorrin 4. Cobalt-precorrin 3 + S-Adenosyl-L-methionine <=> Cobalt-precorrin 4 + S-Adenosyl-L-homocysteine (R05809, EC 2.1.1.131). Catalysed by precorrin-3B C17-methyltransferase / cobalt-factor III methyltransferase: Pden_2536.
  L-Allothreonine <=> Glycine. L-Allothreonine <=> Glycine + Acetaldehyde (R06171, EC 4.1.2.48). Catalysed by threonine aldolase: Pden_3664.
  (R,R)-Tartaric acid <=> 2-Hydroxy-3-oxosuccinate. (R,R)-Tartaric acid + NAD+ <=> 2-Hydroxy-3-oxosuccinate + NADH + H+ (R06180, EC 1.1.1.93). Catalysed by tartrate dehydrogenase/decarboxylase / D-malate dehydrogenase: Pden_4970.
  2-Fluorobenzoate <=> 2-Fluorocyclohexadiene-cis,cis-1,2-diol-1-carboxylate. 2-Fluorobenzoate + NADH + H+ + Oxygen <=> 2-Fluorocyclohexadiene-cis,cis-1,2-diol-1-carboxylate + NAD+ (R08100, EC 1.14.12.10). Catalysed by benzoate/toluate 1,2-dioxygenase subunit alpha: Pden_1177; benzoate/toluate 1,2-dioxygenase subunit beta: Pden_1178; benzoate/toluate 1,2-dioxygenase reductase component: Pden_1179.
  3-Fluorobenzoate <=> 5-Fluorocyclohexadiene-cis,cis-1,2-diol-1-carboxylate. 3-Fluorobenzoate + NADH + H+ + Oxygen <=> 5-Fluorocyclohexadiene-cis,cis-1,2-diol-1-carboxylate + NAD+ (R08109, EC 1.14.12.10). Catalysed by benzoate/toluate 1,2-dioxygenase subunit alpha: Pden_1177; benzoate/toluate 1,2-dioxygenase subunit beta: Pden_1178; benzoate/toluate 1,2-dioxygenase reductase component: Pden_1179.
  5-Fluorocyclohexadiene-cis,cis-1,2-diol-1-carboxylate <=> 4-Fluorocatechol. 5-Fluorocyclohexadiene-cis,cis-1,2-diol-1-carboxylate + NAD+ <=> 4-Fluorocatechol + NADH + CO2 + H+ (R08112, EC 1.3.1.25). Catalysed by dihydroxycyclohexadiene carboxylate dehydrogenase: Pden_1180.
  4-Fluorocatechol <=> 3-Fluoro-cis,cis-muconate. 4-Fluorocatechol + Oxygen <=> 3-Fluoro-cis,cis-muconate (R08115, EC 1.13.11.1). Catalysed by catechol 1,2-dioxygenase: Pden_1176.
  3-Fluoro-cis,cis-muconate <=> 4-Fluoromuconolactone (R08116, EC 5.5.1.1). Catalysed by muconate cycloisomerase: Pden_1174.
  4-Fluoromuconolactone <=> 2-Maleylacetate. 4-Fluoromuconolactone + H2O <=> 2-Maleylacetate + Hydrofluoric acid (R08121, EC 3.1.1.45). Catalysed by carboxymethylenebutenolidase: Pden_0735.
  4-Fluorobenzoate <=> 4-Fluorocyclohexadiene-cis,cis-1,2-diol-1-carboxylate. 4-Fluorobenzoate + NADH + H+ + Oxygen <=> 4-Fluorocyclohexadiene-cis,cis-1,2-diol-1-carboxylate + NAD+ (R08110, EC 1.14.12.10). Catalysed by benzoate/toluate 1,2-dioxygenase subunit alpha: Pden_1177; benzoate/toluate 1,2-dioxygenase subunit beta: Pden_1178; benzoate/toluate 1,2-dioxygenase reductase component: Pden_1179.
  4-Fluorocyclohexadiene-cis,cis-1,2-diol-1-carboxylate <=> 4-Fluorocatechol. 4-Fluorocyclohexadiene-cis,cis-1,2-diol-1-carboxylate + NAD+ <=> 4-Fluorocatechol + NADH + CO2 + H+ (R08113, EC 1.3.1.25). Catalysed by dihydroxycyclohexadiene carboxylate dehydrogenase: Pden_1180.
  Ethanol <=> Acetaldehyde. Ethanol + 2 Ferricytochrome cL <=> Acetaldehyde + 2 Ferrocytochrome cL + 2 H+ (R09127, EC 1.1.2.7). Catalysed by methanol dehydrogenase (cytochrome c) subunit 1: Pden_2993; methanol dehydrogenase (cytochrome c) subunit 2: Pden_2996.
  1D-chiro-Inositol <=> 1-Keto-D-chiro-inositol. 1D-chiro-Inositol + NAD+ <=> 1-Keto-D-chiro-inositol + NADH + H+ (R09951, EC 1.1.1.369). Catalysed by myo-inositol 2-dehydrogenase / D-chiro-inositol 1-dehydrogenase: Pden_1678.
  1-Keto-D-chiro-inositol <=> 2,4,6/3,5-Pentahydroxycyclohexanone (R09952, EC 5.3.99.11). Catalysed by 2-keto-myo-inositol isomerase: Pden_1677.
  Biotin sulfoxide <=> Biotin. Biotin sulfoxide + NADPH + H+ <=> Biotin + NADP+ + H2O (R10127, EC 1.-.-.-). Catalysed by biotin/methionine sulfoxide reductase: Pden_4593.
  (S)-2-Aminobutanoate <=> 2-Oxobutanoate. (S)-2-Aminobutanoate + 2-Oxoglutarate <=> 2-Oxobutanoate + L-Glutamate (R10991, EC 2.6.1.42). Catalysed by branched-chain amino acid aminotransferase: Pden_1464, Pden_2602.
  (S)-2-Aminobutanoate <=> gamma-L-Glutamyl-L-2-aminobutyrate. ATP + L-Glutamate + (S)-2-Aminobutanoate <=> ADP + Orthophosphate + gamma-L-Glutamyl-L-2-aminobutyrate (R10993, EC 6.3.2.2). Catalysed by glutamate---cysteine ligase: Pden_2845.
  gamma-L-Glutamyl-L-2-aminobutyrate <=> Ophthalmate. ATP + gamma-L-Glutamyl-L-2-aminobutyrate + Glycine <=> ADP + Orthophosphate + Ophthalmate (R10994, EC 6.3.2.3). Catalysed by glutathione synthase: Pden_3960.
  H. pylori KDO2-lipid IVA <=> Stearoyl-KDO2-lipid IVA. Octadecanoyl-[acyl-carrier protein] + H. pylori KDO2-lipid IVA <=> Stearoyl-KDO2-lipid IVA + Acyl-carrier protein (R12193, EC 2.3.1.-). Catalysed by Kdo2-lipid IVA lauroyltransferase/acyltransferase: Pden_1273.
  Acyl-[acyl-carrier protein] <=> Acyl phosphate. Acyl-[acyl-carrier protein] + Orthophosphate <=> Acyl phosphate + Acyl-carrier protein (R12240, EC 2.3.1.274). Catalysed by phosphate acyltransferase: Pden_1860.
  Acyl-[acyl-carrier protein] + Malonyl-[acyl-carrier protein] <=> 3-Oxoacyl-[acyl-carrier protein] + CO2 + Acyl-carrier protein (R02768, EC 2.3.1.179, 2.3.1.41). Catalysed by 3-oxoacyl-[acyl-carrier-protein] synthase I: Pden_1650, Pden_2438; 3-oxoacyl-[acyl-carrier-protein] synthase II: Pden_2904.

Other genes on the map:
  Pden_1848: cytochrome c oxidase, cbb3-type, subunit I [K00404; EC 7.1.1.9]
  Pden_1847: cytochrome c oxidase, cbb3-type, subunit II [K00405]
  Pden_1845: cytochrome c oxidase, cbb3-type, subunit III [K00406]
  Pden_1846: Cbb3-type cytochrome oxidase component [K00407]
  Pden_2305: ubiquinol-cytochrome c reductase, iron-sulfur subunit [K00411; EC 7.1.1.8]
  Pden_2306: Cytochrome b/b6, N-terminal domain [K00412]
  Pden_2307: cytochrome c1 [K00413]
  Pden_2879: ATP synthase F0 subcomplex A subunit [K02108]
  Pden_2876: H+-transporting two-sector ATPase, B/B' subunit [K02109]
  Pden_2877: H+-transporting two-sector ATPase, B/B' subunit [K02109]
  Pden_2878: ATP synthase F0 subcomplex C subunit [K02110]
  Pden_3816: ATP synthase F1 subcomplex alpha subunit [K02111; EC 7.1.2.2, 7.2.2.1]
  Pden_3818: ATP synthase F1 subcomplex beta subunit [K02112; EC 7.1.2.2, 7.2.2.1]
  Pden_3815: ATP synthase F1 subcomplex delta subunit [K02113]
  Pden_3819: ATP synthase F1 subcomplex epsilon subunit [K02114]
  Pden_3817: ATP synthase F1 subcomplex gamma subunit [K02115]
  Pden_4318: cytochrome c oxidase assembly protein CtaG/Cox11 [K02258]
  Pden_1938: Cytochrome-c oxidase [K02274; EC 7.1.1.9]
  Pden_3028: Cytochrome-c oxidase [K02274; EC 7.1.1.9]
  Pden_4321: Cytochrome-c oxidase [K02275; EC 7.1.1.9]
  Pden_4317: cytochrome c oxidase, subunit III [K02276; EC 7.1.1.9]
  Pden_5106: cytochrome ba3 quinol oxidase subunit 3 [K02299]
  Pden_5105: cytochrome ba3 quinol oxidase subunit 4 [K02300]
  Pden_0585: Peptidoglycan glycosyltransferase [K03587; EC 3.4.16.4]
  Pden_2288: monofunctional biosynthetic peptidoglycan transglycosylase [K03814; EC 2.4.99.28]
  Pden_1816: penicillin-binding protein, 1A family [K05366; EC 2.4.99.28, 3.4.16.4]
  Pden_0637: penicillin-binding protein 1C [K05367; EC 2.4.99.28]
  Pden_4035: peptidoglycan glycosyltransferase [K05515; EC 3.4.16.4]
  Pden_2143: Serine-type D-Ala-D-Ala carboxypeptidase [K07258; EC 3.4.16.4]
  Pden_1319: peptidase S13, D-Ala-D-Ala carboxypeptidase C [K07259; EC 3.4.16.4, 3.4.21.-]
  Pden_1578: peptidase S13, D-Ala-D-Ala carboxypeptidase C [K07259; EC 3.4.16.4, 3.4.21.-]
  Pden_1808: cytochrome c, class I [K08738]
  Pden_1937: cytochrome c, class I [K08738]
  Pden_4157: sulfide dehydrogenase (flavocytochrome), cytochrome c subunit [K08738]
  Pden_2994: amino acid ABC transporter substrate-binding protein, PAAT family [K16254]
  Pden_2995: cytochrome c, class I [K16255]
  Pden_2999: MxaA protein, putative [K16256]
  Pden_3000: von Willebrand factor, type A [K16257]
  Pden_3001: conserved hypothetical protein [K16258]
  Pden_3002: von Willebrand factor, type A [K16259]
  Pden_3003: MxaD protein, putative [K16260]
  Pden_4227: conserved hypothetical protein [K24843]

Modules complete in this genome:
  Valine/isoleucine biosynthesis, pyruvate => valine / 2-oxobutanoate => isoleucine (M00019)
  Serine biosynthesis, glycerate-3P => serine (M00020)
  Cysteine biosynthesis, serine => cysteine (M00021)
  Shikimate pathway, phosphoenolpyruvate + erythrose-4P => chorismate (M00022)
  Tryptophan biosynthesis, chorismate => tryptophan (M00023)
  Ornithine biosynthesis, glutamate => ornithine (M00028)
  De novo purine biosynthesis, PRPP + glutamine => IMP (M00048)
  Adenine ribonucleotide biosynthesis, IMP => ADP,ATP (M00049)
  Guanine ribonucleotide biosynthesis, IMP => GDP,GTP (M00050)
  Pyrimidine ribonucleotide biosynthesis, UMP => UDP/UTP,CDP/CTP (M00052)
  Cytochrome c oxidase, cbb3-type (M00156)
  Polyamine biosynthesis, arginine => ornithine => putrescine (M00134)
  Deoxyribonucleotide biosynthesis, ADP/GDP/CDP/UDP => dATP/dGTP/dCTP/dUTP (M00053)
  Leucine degradation, leucine => acetoacetate + acetyl-CoA (M00036)
  beta-Oxidation, acyl-CoA synthesis (M00086)
  C1-unit interconversion, prokaryotes (M00140)
  Histidine degradation, histidine => N-formiminoglutamate => glutamate (M00045)
  NADH:quinone oxidoreductase, prokaryotes (M00144)
  Succinate dehydrogenase, prokaryotes (M00149)
  Citrate cycle, first carbon oxidation, oxaloacetate => 2-oxoglutarate (M00010)
  Citrate cycle, second carbon oxidation, 2-oxoglutarate => oxaloacetate (M00011)
  Glyoxylate cycle (M00012)
  Glycolysis, core module involving three-carbon compounds (M00002)
  Gluconeogenesis, oxaloacetate => fructose-6P (M00003)
  Pentose phosphate pathway (Pentose phosphate cycle) (M00004)
  PRPP biosynthesis, ribose-5P => PRPP (M00005)
  Pentose phosphate pathway, oxidative phase, glucose-6P => ribulose-5P (M00006)
  Glycolysis (Embden-Meyerhof pathway), glucose => pyruvate (M00001)
  NAD biosynthesis, aspartate => quinolinate => NAD (M00115)
  Glutathione biosynthesis, glutamate => glutathione (M00118)
  Pentose phosphate pathway, non-oxidative phase, fructose-6P => ribose-5P (M00007)
  Entner-Doudoroff pathway, glucose-6P => glyceraldehyde-3P + pyruvate (M00008)
  Citrate cycle (TCA cycle, Krebs cycle) (M00009)
  Proline biosynthesis, glutamate => proline (M00015)
  Lysine biosynthesis, succinyl-DAP pathway, aspartate => lysine (M00016)
  Methionine biosynthesis, aspartate => homoserine => methionine (M00017)
  Coenzyme A biosynthesis, pantothenate => CoA (M00120)
  Ethylmalonyl pathway (M00373)
  Cobalamin biosynthesis, cobyrinate a,c-diamide => cobalamin (M00122)
  Biotin biosynthesis, pimeloyl-ACP/CoA => biotin (M00123)
  Propanoyl-CoA metabolism, propanoyl-CoA => succinyl-CoA (M00741)
  Assimilatory sulfate reduction, sulfate => H2S (M00176)
  Denitrification, nitrate => nitrogen (M00529)
  Cytochrome bc1 complex respiratory unit (M00151)
  Cytochrome c oxidase, prokaryotes (M00155)
  UDP-Glc biosynthesis, Glc => UDP-Glc (M00549)
  Betaine biosynthesis, choline => betaine (M00555)
  Glycine cleavage system (M00621)
  Cytochrome o ubiquinol oxidase (M00417)
  Assimilatory nitrate reduction, nitrate => ammonia (M00531)
  Benzoate degradation, benzoate => catechol / methylbenzoate => methylcatechol (M00551)
  Sulfur oxidation, SOX system, thiosulfate => sulfate (M00595)
  Catechol ortho-cleavage, catechol => 3-oxoadipate (M00568)
  Isoleucine biosynthesis, threonine => 2-oxobutanoate => isoleucine (M00570)
  Pimeloyl-ACP biosynthesis, BioC-BioH pathway, malonyl-ACP => pimeloyl-ACP (M00572)
  F-type ATPase, prokaryotes and chloroplasts (M00157)
  Phosphate acetyltransferase-acetate kinase pathway, acetyl-CoA => acetate (M00579)
  Leucine biosynthesis, 2-oxoisovalerate => 2-oxoisocaproate (M00432)
  Fatty acid biosynthesis, initiation (M00082)
  Fatty acid biosynthesis, elongation (M00083)
  Pyruvate oxidation, pyruvate => acetyl-CoA (M00307)
  beta-Oxidation (M00087)
  Phosphatidylcholine (PC) biosynthesis, PE => PC (M00091)
  Phosphatidylethanolamine (PE) biosynthesis, PA => PS => PE (M00093)
  Reductive pentose phosphate cycle (Calvin cycle) (M00165)
  CAM (Crassulacean acid metabolism), light (M00169)
  Arginine biosynthesis, ornithine => arginine (M00844)
  dTDP-L-Rha biosynthesis, Glc-1P => dTDP-L-Rha (M00793)
  Glycogen biosynthesis, glucose-1P => glycogen/starch (M00854)
  Lipoic acid biosynthesis, plants and bacteria, octanoyl-ACP => dihydrolipoyl-E2/H (M00881)
  Molybdenum cofactor biosynthesis, GTP => molybdenum cofactor (M00880)
  Pyrimidine deoxyribonucleotide biosynthesis, UDP => dTTP (M00938)
  Betaine degradation, bacteria, betaine => pyruvate (M00975)
  Proline degradation, proline => glutamate (M00970)
  Guanine ribonucleotide degradation, GMP => Urate (M00959)
  Cobalamin biosynthesis, aerobic, uroporphyrinogen III => precorrin 2 => cobyrinate a,c-diamide (M00925)
  UDP-GlcNAc biosynthesis, prokaryotes, Fru-6P => UDP-GlcNAc (M00909)
  Adenine ribonucleotide degradation, AMP => Urate (M00958)
  Ectoine degradation, ectoine => aspartate (M00919)
  UDP-MurNAc biosynthesis, Fru-6P => UDP-MurNAc (M00995)
  GDP-L-Fuc biosynthesis, GDP-Man => GDP-L-Fuc (M01016)
  PreQ1 biosynthesis, GTP => 7-Aminomethyl-7-deazaguanine (M00988)
  GDP-L-Col biosynthesis, GDP-Man => GDP-L-Col (M01017)
  UDP-Galf biosynthesis, UDP-Glc => UDP-Galf (M01004)
  Methylcitrate cycle (M00982)
  GDP-Man biosynthesis, Fru-6P => GDP-Man (M01000)

Related pathways:
  Glycolysis / Gluconeogenesis; Citrate cycle (TCA cycle); Pentose phosphate pathway; Pentose and glucuronate interconversions; Fructose and mannose metabolism; Galactose metabolism; Ascorbate and aldarate metabolism; Fatty acid biosynthesis; Fatty acid degradation; Secondary bile acid biosynthesis; Ubiquinone and other terpenoid-quinone biosynthesis; Oxidative phosphorylation; Arginine biosynthesis; Purine metabolism; Pyrimidine metabolism; Alanine, aspartate and glutamate metabolism; Glycine, serine and threonine metabolism; Monobactam biosynthesis; Cysteine and methionine metabolism; Valine, leucine and isoleucine degradation; Valine, leucine and isoleucine biosynthesis; Lysine biosynthesis; Lysine degradation; Arginine and proline metabolism; Carbapenem biosynthesis; Histidine metabolism; Tyrosine metabolism; Phenylalanine metabolism; Chlorocyclohexane and chlorobenzene degradation; Benzoate degradation; Fluorobenzoate degradation; Tryptophan metabolism; Phenylalanine, tyrosine and tryptophan biosynthesis; Novobiocin biosynthesis; beta-Alanine metabolism; Taurine and hypotaurine metabolism; Phosphonate and phosphinate metabolism; Selenocompound metabolism; Cyanoamino acid metabolism; D-Amino acid metabolism; Glutathione metabolism; Starch and sucrose metabolism; Amino sugar and nucleotide sugar metabolism; Streptomycin biosynthesis; Polyketide sugar unit biosynthesis; Acarbose and validamycin biosynthesis; Lipopolysaccharide biosynthesis; O-Antigen nucleotide sugar biosynthesis; Exopolysaccharide biosynthesis; Peptidoglycan biosynthesis; Teichoic acid biosynthesis; Glycerolipid metabolism; Inositol phosphate metabolism; Glycerophospholipid metabolism; alpha-Linolenic acid metabolism; Pyruvate metabolism; Xylene degradation; Toluene degradation; Chloroalkane and chloroalkene degradation; Naphthalene degradation; Aminobenzoate degradation; Glyoxylate and dicarboxylate metabolism; Propanoate metabolism; Styrene degradation; Butanoate metabolism; C5-Branched dibasic acid metabolism; One carbon pool by folate; Methane metabolism; Carbon fixation in photosynthetic organisms; Thiamine metabolism; Riboflavin metabolism; Vitamin B6 metabolism; Nicotinate and nicotinamide metabolism; Pantothenate and CoA biosynthesis; Biotin metabolism; Lipoic acid metabolism; Folate biosynthesis; Porphyrin metabolism; Terpenoid backbone biosynthesis; Pinene, camphor and geraniol degradation; Nitrogen metabolism; Sulfur metabolism; Caprolactam degradation; Biosynthesis of various plant secondary metabolites; Biosynthesis of siderophore group nonribosomal peptides; Biosynthesis of vancomycin group antibiotics
